259315.0 (lanl/friendlyNets): Nicotinate and nicotinamide metabolism
Organism: uncultured Faecalibacterium sp.
13 reactions and 8 genes.
The model file names no subsystems; reactions are grouped by the subsystem or pathway that their identifiers have in BiGG, VMH, KEGG or MetaCyc, so a group may be only a fragment of its pathway.

reaction | equation | compartment | EC | gene rule | PMID
rxn00076_c0: NAD+ phosphohydrolase | H2O + NAD => AMP + 2 H+ + Nicotinamide ribonucleotide | cytosol | 3.6.1.22, 3.6.1.9 | SCH63592.1 | -
rxn01670_c0: Nicotinamide ribonucleotide phosphohydrolase | Nicotinamide ribonucleotide + H2O => N-Ribosylnicotinamide + Phosphate | cytosol | 3.1.3.5 | SCH83551.1 | -
rxn01646_c0: N-Ribosylnicotinamide:orthophosphate ribosyltransferase | Phosphate + N-Ribosylnicotinamide <=> Nicotinamide + H+ + Ribose 1-phosphate | cytosol | 2.4.2.1 | SCH43929.1 | -
rxn01647_c0: Nicotinate D-ribonucleoside:orthophosphate ribosyltransferase | Phosphate + Nicotinate D-ribonucleoside <=> H+ + Niacin + Ribose 1-phosphate | cytosol | 2.4.2.1 | SCH43929.1 | -
rxn08981_c0: nicotinic acid mononucleotide pyrophosphorylase | Niacin + H2O + ATP + PRPP => ADP + Phosphate + PPi + H+ + Nicotinate ribonucleotide | cytosol | 2.4.2.11, 6.3.4.21 | SCG91691.1 | -
rxn02400_c0: Nicotinate D-ribonucleotide phosphohydrolase | Nicotinate ribonucleotide + H2O => Nicotinate D-ribonucleoside + Phosphate | cytosol | 3.1.3.5 | SCH83551.1 | -
rxn01669_c0: Nicotinamide-D-ribonucleotide amidohydrolase | H2O + Nicotinamide ribonucleotide <=> NH3 + Nicotinate ribonucleotide | cytosol | 3.5.1.42 | SCH25014.1 | -
rxn02155_c0: ATP:nicotinamide-nucleotide adenylyltransferase | ATP + Nicotinate ribonucleotide <=> Deamido-NAD + PPi | cytosol | 2.7.7.1, 2.7.7.18 | SCH25521.1 | -
rxn00138_c0: deamido-NAD+:ammonia ligase (AMP-forming) | ATP + NH3 + Deamido-NAD => NAD + PPi + AMP + 2 H+ | cytosol | 6.3.1.5, 6.3.5.1 | SCH44011.1 | -
rxn01265_c0: Nicotinate D-ribonucleotide:diphosphate phosphoribosyltransferase | PPi + Nicotinate ribonucleotide <=> PRPP + Niacin | cytosol | 2.4.2.11 | SCG91691.1 | -
rxn00105_c0: ATP:nicotinamide-nucleotide adenylyltransferase | ATP + Nicotinamide ribonucleotide => NAD + PPi | cytosol | 2.7.7.1, 2.7.7.18 | SCH25521.1 | -
rxn00077_c0: ATP:NAD+ 2'-phosphotransferase | ATP + NAD => NADP + ADP + H+ | cytosol | 2.7.1.23 | SCH14578.1 | -
rxn00088_c0: NADP+ 2'-phosphohydrolase | H2O + NADP => NAD + Phosphate | cytosol | 3.1.3.-, 3.1.3.2 | - | -

Genes: SCH83551.1, SCH25014.1, SCH25521.1, SCH43929.1, SCG91691.1, SCH63592.1, SCH14578.1, SCH44011.1